acrylonitrile degradation I in an organism or community that the file does not name
Subsystem of GCA_029023785.1 (dienerlab/2026_strain_course), a genome-scale metabolic model of an organism or community that the file does not name. It holds 7 reactions and 1 gene.

1. Acetamide amidohydrolase, EC 3.5.1.4
   H2O + Acetamide -> NH3 + Acetate  (cytosol)
   Genes: CP118955_1_1006

2. 2-phenylacetamide amidohydrolase, EC 3.5.1.4
   H2O + H+ + 2-Phenylacetamide -> NH3 + PACT  (cytosol)
   Genes: CP118955_1_1006

3. Indole-3-acetamide amidohydrolase, EC 3.5.1.4
   H2O + Indole-3-acetamide -> NH3 + Indoleacetate  (cytosol)
   Genes: CP118955_1_1006

4. 4-Guanidinobutanamide amidohydrolase, EC 3.5.1.4
   H2O + 4-Guanidinobutanamide -> NH3 + 4-Guanidinobutanoate  (cytosol)
   Genes: CP118955_1_1006

5. AMID5, EC 3.5.1.4
   H2O + Acrylamide -> NH3 + Acrylate  (cytosol)
   Genes: CP118955_1_1006

6. Acylamide aminohydrolase, EC 3.5.1.4
   H2O + Benzamide -> NH3 + Benzoate  (cytosol)
   Genes: CP118955_1_1006

7. Monocarboxylic acid amide amidohydrolase, EC 3.5.1.4
   H2O + Monocarboxylic acid amide -> NH3 + Carboxylic acid  (cytosol)
   Genes: CP118955_1_1006